AGORA2 Enterococcus faecalis TX0630: Lysine metabolism
Organism: Enterococcus faecalis TX0630
11 reactions and 14 genes.

- N2-Acetyl-L-aminoadipyl-delta-phosphate + NADPH → N2-Acetyl-L-aminoadipate semialdehyde + NADP+ + phosphate in the cytosol. Lysine biosynthesis AAA pathway 2/AcetylCoA to Lysine, encoded by WP_002381968.1 or HMPREF9511_RS10535.
- H2O + Lysopine + NADP+ ⇌ H+ + L-lysine + NADPH + Pyruvate in the cytosol. N2-(D-1-carboxylethyl)-L-lysine:NADP+ oxidoreductase (L-lysine-forming), encoded by WP_002363318.1 or HMPREF9511_RS07625 or HMPREF9511_RS16085 or WP_002380589.1.
- H+ + L-lysine → 1,5-Diaminopentane + CO2 in the cytosol. lysine decarboxylase (EC 4.1.1.18), no gene assigned.
- L-Aspartate 4-semialdehyde + Pyruvate ⇌ 4-hydroxy-tetrahydrodipicolinate + H2O + H+ in the cytosol. 4-hydroxy-tetrahydrodipicolinate synthase, encoded by 749508.3.1271.peg.
- 4-hydroxy-tetrahydrodipicolinate + H+ + NADH ⇌ H2O + NAD+ + 2,3,4,5-Tetrahydrodipicolinate in the cytosol. 4-hydroxy-tetrahydrodipicolinate reductase, encoded by 749508.3.2050.peg.
- L-glutamate + H2O + H+ + 2,3,4,5-Tetrahydrodipicolinate → LL-2,6-Diaminoheptanedioate + 2-Oxoglutarate in the cytosol. L,L-diaminopimelate aminotransferase (irreversible), encoded by 749508.3.2202.peg.
- LL-2,6-Diaminoheptanedioate ⇌ meso-2,6-Diaminoheptanedioate in the cytosol. diaminopimelate epimerase (EC 5.1.1.7), encoded by WP_002355347.1 or HMPREF9511_RS20205.
- 2-Oxoglutarate + N6-Acetyl-LL-2,6-diaminoheptanedioate ⇌ N Acetyl L 2 amino 6 oxopimelate + L-glutamate in the cytosol. Acetyl-L,L-diaminopimelate aminotransferase (EC 2.6.1.-), encoded by 749508.3.2203.peg.
- NAD+ + 2,3,4,5-Tetrahydrodipicolinate ⇌ 2,3-Dihydrodipicolinate + H+ + NADH in the cytosol. 2,3,4,5-Tetrahydrodipicolinate:NAD+ oxidoreductase, encoded by WP_002381057.1.
- 2,3-Dihydrodipicolinate + H+ + NADPH → NADP+ + 2,3,4,5-Tetrahydrodipicolinate in the cytosol. dihydrodipicolinate reductase (NADPH) (EC 1.3.1.26), encoded by WP_002381057.1.
- H2O + N6-Acetyl-LL-2,6-diaminoheptanedioate → LL-2,6-Diaminoheptanedioate + Acetate in the cytosol. N-acetyl-L,L-diaminopimelate deacetylase irreversible, encoded by 749508.3.3127_17.peg.